One subsystem of 459 (emmaatlls/git_repository_emma), a genome-scale metabolic model of an organism or community that the file does not name: 3 reactions and 4 genes.
The model file names no subsystems; reactions are grouped by the subsystem or pathway that their identifiers have in BiGG, VMH, KEGG or MetaCyc, so a group may be only a fragment of its pathway.

- Acetyl-CoA + 23 H+ + 8 Malonyl CoA + 16 Nicotinamide adenine dinucleotide phosphate - reduced => 8 CO2 + 9 Coenzyme A + 7 H2O + 16 Nicotinamide adenine dinucleotide phosphate + Octadecanoate (n-C18:0) in the cytosol. B-ketoacyl synthetase (octadecanoate) (EC 2.3.1.41), encoded by (FOINLA_02479 and FOINLA_03802 and FOINLA_03805) or (FOINLA_02479 and FOINLA_03494 and FOINLA_03802 and FOINLA_03805).
- Acetyl-CoA + 22 H+ + 8 Malonyl CoA + 15 Nicotinamide adenine dinucleotide phosphate - reduced => 8 CO2 + 9 Coenzyme A + 7 H2O + 15 Nicotinamide adenine dinucleotide phosphate + Octadecenoate (n-C18:1) in the cytosol. B-ketoacyl synthetase (n-C18:1), encoded by (FOINLA_02479 and FOINLA_03802 and FOINLA_03805) or (FOINLA_02479 and FOINLA_03494 and FOINLA_03802 and FOINLA_03805).
- Acetyl-CoA + 19 H+ + 7 Malonyl CoA + 13 Nicotinamide adenine dinucleotide phosphate - reduced => 7 CO2 + 8 Coenzyme A + 6 H2O + Hexadecenoate (n-C16:1) + 13 Nicotinamide adenine dinucleotide phosphate in the cytosol. B-ketoacyl synthetase (n-C16:1), encoded by (FOINLA_02479 and FOINLA_03802 and FOINLA_03805) or (FOINLA_02479 and FOINLA_03494 and FOINLA_03802 and FOINLA_03805).

Subsystem: Fatty acid synthesis